# Cardiolipin Biosynthesis CL(16:0/18:1(9Z)/18:0/18:1(11Z)) (SMP0077414, PW078430)

Organism: Bos taurus
Category: Metabolic

## Steps
1. NADH + Dihydroxyacetone phosphate + Hydrogen Ion => NAD + Glycerol 3-phosphate; enzyme: Glycerol-3-phosphate dehydrogenase [NAD(+)], cytoplasmic (GPD1)
2. Palmityl-CoA + Glycerol 3-phosphate => Coenzyme A + LPA(16:0/0:0); enzyme: Dihydroxyacetone phosphate acyltransferase (GNPAT)
3. Oleoyl-CoA + LPA(16:0/0:0) => Coenzyme A + PA(16:0/18:1(9Z)); enzyme: 1-acyl-sn-glycerol-3-phosphate acyltransferase delta (AGPAT4)
4. Transport: PA(16:0/18:1(9Z)) [Mitochondrial Outer Membrane] => PA(16:0/18:1(9Z)) [Mitochondrial Inner Membrane]
5. PA(16:0/18:1(9Z)) + Cytidine triphosphate => CDP-DG(16:0/18:1(9Z)) + Pyrophosphate; enzyme: Phosphatidate cytidylyltransferase 2 (CDS2); EC 2.7.7.41
6. CDP-DG(16:0/18:1(9Z)) + Glycerol 3-phosphate => Cytidine monophosphate + PGP(16:0/18:1(9Z)); enzyme: CDP-diacylglycerol--glycerol-3-phosphate 3-phosphatidyltransferase, mitochondrial (PGS1); EC 2.7.8.5
7. Water + PGP(16:0/18:1(9Z)) => PG(16:0/18:1(9Z)) + Phosphate; enzyme: Protein tyrosine phosphatase, mitochondrial 1 (PTPMT1)
8. PG(16:0/18:1(9Z)) + CDP-DG(18:0/18:1(11Z)) => CL(16:0/18:1(9Z)/18:0/18:1(11Z)) + Cytidine monophosphate; enzyme: CRLS1 protein (CRLS1)

## Linked pathways
Glycolysis via Dihydroxyacetone phosphate

## Proteins
Glycerol-3-phosphate dehydrogenase [NAD(+)], cytoplasmic (GPD1, Q5EA88); Phosphatidate cytidylyltransferase 2 (CDS2, A0JNC1); Dihydroxyacetone phosphate acyltransferase (GNPAT, A4IF87); CDP-diacylglycerol--glycerol-3-phosphate 3-phosphatidyltransferase, mitochondrial (PGS1, Q2KJ28); CRLS1 protein (CRLS1, A5PJS7); Protein tyrosine phosphatase, mitochondrial 1 (PTPMT1, Q2NKZ7); 1-acyl-sn-glycerol-3-phosphate acyltransferase delta (AGPAT4, Q5E9R2)

## Metabolites
CDP-DG(16:0/18:1(9Z)); CDP-DG(18:0/18:1(11Z)); CL(16:0/18:1(9Z)/18:0/18:1(11Z)); Coenzyme A; Cytidine monophosphate; Cytidine triphosphate; Dihydroxyacetone phosphate; Glycerol 3-phosphate; Hydrogen Ion; LPA(16:0/0:0); NAD; NADH; Oleoyl-CoA; PA(16:0/18:1(9Z)); PG(16:0/18:1(9Z)); PGP(16:0/18:1(9Z)); Palmityl-CoA; Phosphate; Pyrophosphate; Water

## Description
Cardiolipin (CL) is an important component of the inner mitochondrial membrane where it constitutes about 20% of the total lipid composition. It is essential for the optimal function of numerous enzymes that are involved in mitochondrial energy metabolism. (Wikipedia) Cardiolipin biosynthesis occurs mainly in the mitochondria, but there also exists an alternative synthesis route for CDP-diacylglycerol that takes place in the endoplasmic reticulum. This second route may supplement this pathway. All membrane-localized enzymes are coloured dark green in the image. First, dihydroxyacetone phosphate (or glycerone phosphate) from glycolysis is used by the cytosolic enzyme glycerol-3-phosphate dehydrogenase [NAD(+)] to synthesize sn-glycerol 3-phosphate. Second, the mitochondrial outer membrane enzyme glycerol-3-phosphate acyltransferase esterifies an acyl-group to the sn-1 position of sn-glycerol 3-phosphate to form 1-acyl-sn-glycerol 3-phosphate (lysophosphatidic acid or LPA). Third, the enzyme 1-acyl-sn-glycerol-3-phosphate acyltransferase converts LPA into phosphatidic acid (PA or 1,2-diacyl-sn-glycerol 3-phosphate) by esterifying an acyl-group to the sn-2 position of the glycerol backbone. PA is then transferred to the inner mitochondrial membrane to continue cardiolipin synthesis. Fourth, magnesium-dependent phosphatidate cytidylyltransferase catalyzes the conversion of PA into CDP-diacylglycerol. Fifth, CDP-diacylglycerol--glycerol-3-phosphate 3-phosphatidyltransferase synthesizes phosphatidylglycerophosphate (PGP). Sixth, phosphatidylglycerophosphatase and protein-tyrosine phosphatase dephosphorylates PGP to form phosphatidylglycerol (PG). Last, cardiolipin synthase catalyzes the synthesis of cardiolipin by transferring a phosphatidyl group from a second CDP-diacylglycerol to PG. It requires a divalent metal cation cofactor.